One subsystem of 1_base (AuReMe/MeneVal), a genome-scale metabolic model of an organism or community that the file does not name: 4 reactions and 7 genes.

- ADP + a reduced thioredoxin -> dADP + an oxidized thioredoxin + H2O in the cytosol. ADP reductase, encoded by (c3228) or (c2776) or (c3229) or (c2777) or (c3348).
- dADP + ATP -> dATP + ADP in the cytosol. Nucleoside diphosphate kinase, encoded by c3041.
- H+ + formate + ATP -> H2O + CO2 + dATP in the cytosol. Anaerobic ribonucleoside-triphosphate reductase, encoded by c5337.
- ADP + a reduced NrdH glutaredoxin-like protein -> dADP + an oxidized NrdH glutaredoxin-like protein + H2O in the cytosol. Ribonucleoside-diphosphate reductase 1, encoded by (c3229) or (c2777) or (c3228) or (c2776) or (c3348).

Subsystem: adenosine deoxyribonucleotides de novo biosynthesis II